The Consensus Genome-Scale Metabolic Model of Yeast (hongzhonglu/digital_cell_course): Nitrogen metabolism
Organism: Saccharomyces cerevisiae S288C
6 reactions and 2 genes.

1. bicarbonate formation (r_1664)
   CO2 + H2O ⇌ bicarbonate + H+  (mitochondrion)

2. bicarbonate formation (r_1665)
   CO2 + H2O ⇌ bicarbonate + H+  (nucleus)

3. bicarbonate formation (r_1667)
   CO2 + H2O ⇌ bicarbonate + H+  (cytoplasm)
   Genes: NCE103 [YNL036W]

4. bicarbonate formation (r_1668)
   CO2 + H2O ⇌ bicarbonate + H+  (extracellular)

5. nitric oxide, NADH2:oxygen oxidoreductase (r_4254), EC 1.14.12.17
   NADH + 2 oxygen + 2 nitric oxide → H+ + NAD + 2 nitrate  (cytoplasm)
   Genes: YHB1 [YGR234W]
   Note: added after new annotation (PR #142) | MetaNetX ID curated (PR #220) | KEGG ID curated (PR #220)

6. nitric oxide, NADPH2:oxygen oxidoreductase (r_4255), EC 1.14.12.17
   NADPH + 2 oxygen + 2 nitric oxide → H+ + NADP(+) + 2 nitrate  (cytoplasm)
   Genes: YHB1 [YGR234W]
   Note: added after new annotation (PR #142)